One subsystem of KBase model GCF_001263175.1, a genome-scale metabolic model of Vulgatibacter incomptus: 7 reactions and 4 genes.
The model file names no subsystems; reactions are grouped by the subsystem or pathway that their identifiers have in BiGG, VMH, KEGG or MetaCyc, so a group may be only a fragment of its pathway.

reaction | equation | compartment | EC | gene rule | PMID
Undecaprenyl-diphosphate phosphohydrolase | H2O + Bactoprenyl diphosphate => Phosphate + 2 H+ + Undecaprenylphosphate | cytosol | 3.6.1.27 | AKJ08_RS13460 | -
UDPMurAc(oyl-L-Ala-D-gamma-Glu-L-Lys-D-Ala-D-Ala):undecaprenyl-phosphate phospho-N-acetylmuramoyl-pentapeptide-transferase | Undecaprenylphosphate + UDPMurAc(oyl-L-Ala-D-gamma-Glu-L-Lys-D-Ala-D-Ala) <=> UMP + MurAc(oyl-L-Ala-D-gamma-Glu-L-Lys-D-Ala-D-Ala)-diphospho- undecaprenol | cytosol | 2.7.8.13 | AKJ08_RS11030 | -
UDP-N-acetylmuramoyl-L-alanyl-gamma-D-glutamyl-meso-2,6-diaminopimeloyl-D-alanyl-D-alanine:undecaprenyl-phosphate phospho-N-acetylmuramoyl-pentapeptide-transferase | Undecaprenylphosphate + UDP-N-acetylmuramoyl-L-alanyl-D-glutamyl-6-carboxy-L-lysyl-D-alanyl- D-alanine <=> UMP + Undecaprenyl-diphospho-N-acetylmuramoyl-L-alanyl-D-glutamyl-meso-2-6-diaminopimeloyl-D-alanyl-D-alanine | cytosol | 2.7.8.13 | AKJ08_RS11030 | -
UDP-N-acetyl-D-glucosamine:undecaprenyl-diphospho-N-acetylmuramoyl-L-alanyl-gamma-D-glutamyl-meso-2,6-diaminopimeloyl-D-alanyl-D-alanine 4-beta-N-acetylglucosaminlytransferase | UDP-N-acetylglucosamine + Undecaprenyl-diphospho-N-acetylmuramoyl-L-alanyl-D-glutamyl-meso-2-6-diaminopimeloyl-D-alanyl-D-alanine <=> UDP + Undecaprenyl-diphospho-N-acetylmuramoyl--N-acetylglucosamine-L-ala-D-glu-meso-2-6-diaminopimeloyl-D-ala-D-ala | cytosol | 2.4.1.227 | AKJ08_RS11015 | -
Undecaprenyl-diphospho-N-acetylmuramoyl-(N-acetylglucosamine)- | ATP + NH3 + Undecaprenyl-diphospho-N-acetylmuramoyl--N-acetylglucosamine-L-ala-D-glu-meso-2-6-diaminopimeloyl-D-ala-D-ala => ADP + Phosphate + H+ + Undecaprenyl-diphospho-N-acetylmuramoyl-(N-acetylglucosamine)-L-alanyl-D-glutaminyl-meso-2,6-diaminopimeloyl-D-alanyl-D-alanine | cytosol | 6.3.1.2 | AKJ08_RS16915 | -
UDP-N-acetyl-D-glucosamine:N-acetyl-alpha-D-muramyl(oyl-L-Ala-gamma-D-Glu-L-Lys-D-Ala-D-Ala)-diphosphoundecaprenol 4-beta-N-acetylglucosaminlytransferase | UDP-N-acetylglucosamine + MurAc(oyl-L-Ala-D-gamma-Glu-L-Lys-D-Ala-D-Ala)-diphospho- undecaprenol <=> UDP + Undecaprenyl-diphospho-N-acetylmuramoyl-(N-acetylglucosamine)-L-alanyl-gamma-D-glutamyl-L-lysyl-D-alanyl-D-alanine | cytosol | 2.4.1.227 | AKJ08_RS11015 | -
Undecaprenyl-diphospho-N-acetylmuramoyl-(N-acetylglucosamine)-L-alanyl-gamma-D-glutamyl-L-lysyl-D-alanyl-D-alanine:ammonia ligase (ADP-forming) | ATP + NH3 + Undecaprenyl-diphospho-N-acetylmuramoyl-(N-acetylglucosamine)-L-alanyl-gamma-D-glutamyl-L-lysyl-D-alanyl-D-alanine => ADP + Phosphate + H+ + Undecaprenyl-diphospho-N-acetylmuramoyl-(N-acetylglucosamine)-L-alanyl-D-isoglutaminyl-L-lysyl-D-alanyl-D-alanine | cytosol | 6.3.5.- | AKJ08_RS16915 | -

Subsystem: Peptidoglycan biosynthesis